Flagellar assembly - Brevundimonas sp. MF30-B
KEGG pathway brf02040
Organism: Brevundimonas sp. MF30-B (Prokaryotes > Bacteria > Alphaproteobacteria > Brevundimonas)
Derived from the reference map by orthology, which does not show that the pathway is active here.
Only part of this genome's gene assignments is listed here.
Class: Cellular Processes > Cell motility

Genes:
flgA (E4M01_04215): flagellar basal body P-ring formation protein FlgA [K02386]
flgB (E4M01_12670): flagellar basal-body rod protein FlgB [K02387]
flgC (E4M01_12665): flagellar basal-body rod protein FlgC [K02388]
flgF (E4M01_04225): flagellar basal-body rod protein FlgF [K02391]
flgG (E4M01_04220): flagellar basal-body rod protein FlgG [K02392]
flgK (E4M01_06660): flagellar hook-associated protein 1 [K02396]
flhA (E4M01_00820): flagellar biosynthesis protein FlhA [K02400]
flhB (E4M01_07685): flagellar biosynthesis protein FlhB [K02401]
E4M01_13010: flagellin [K02406]
fliE (E4M01_12660): flagellar hook-basal body complex protein FliE [K02408]
fliF (E4M01_00790): flagellar M-ring protein FliF [K02409]
fliG (E4M01_00795): flagellar motor switch protein FliG [K02410]
fliI (E4M01_05870): flagellar protein export ATPase FliI [K02412; EC 7.4.2.8]
fliM (E4M01_04235): flagellar motor switch protein FliM [K02416]
fliN (E4M01_00805): flagellar motor switch protein FliN [K02417]
fliN (E4M01_07520): flagellar motor switch protein FliN [K02417]
fliP (E4M01_12680): flagellar biosynthesis protein FliP [K02419]
fliQ (E4M01_07675): flagellar biosynthesis protein FliQ [K02420]
fliR (E4M01_07680): flagellar biosynthesis protein FliR [K02421]
motA (E4M01_01655): chemotaxis protein MotA [K02556]
rpoD (E4M01_04020): RNA polymerase primary sigma factor [K03086]
rpoN (E4M01_01715): RNA polymerase sigma-54 factor [K03092]
